Bacteroides_12 (cgj-tang/MAMBO_MCMC_run): genome-scale metabolic model of an organism or community that the file does not name
File Bacteroides_12.xml in the GitHub repository cgj-tang/MAMBO_MCMC_run.

The model has 1114 reactions, 1036 metabolites and 812 genes. Metabolites by compartment: cytosol_0 947, extracellular_0 89.
The model file names no subsystems; reactions are grouped by the subsystem or pathway that their identifiers have in BiGG, VMH, KEGG or MetaCyc, so a group may be only a fragment of its pathway.

Subsystems (reactions, genes):
- Reactions with no subsystem: 295, 262
- Transport: 102, 76
- Exchange and demand reactions: 93, 0
- Purine metabolism: 56, 41
- Pyrimidine metabolism: 55, 39
- Porphyrin and chlorophyll metabolism: 31, 14
- Fatty acid biosynthesis: 27, 26
- Glycine, serine and threonine metabolism: 22, 23
- Arginine and proline metabolism: 21, 19
- Phenylalanine, tyrosine and tryptophan biosynthesis: 19, 17
- Lipopolysaccharide biosynthesis: 18, 11
- Alanine, aspartate and glutamate metabolism: 17, 34
- Folate biosynthesis: 15, 12
- Glycolysis / Gluconeogenesis: 15, 22
- Amino sugar and nucleotide sugar metabolism: 15, 28
- Pentose and glucuronate interconversions: 14, 15
- Terpenoid backbone biosynthesis: 14, 9
- Histidine metabolism: 14, 13
- Pentose phosphate pathway: 14, 18
- Ubiquinone and other terpenoid-quinone biosynthesis: 13, 9
- Vitamin B6 metabolism: 12, 9
- Starch and sucrose metabolism: 12, 17
- Cysteine and methionine metabolism: 11, 11
- Nicotinate and nicotinamide metabolism: 11, 11
- Pantothenate and CoA biosynthesis: 11, 10
- Fructose and mannose metabolism: 10, 14
- Galactose metabolism: 9, 14
- Valine, leucine and isoleucine biosynthesis: 9, 7
- One carbon pool by folate: 9, 8
- Riboflavin metabolism: 8, 6
- Lysine biosynthesis: 8, 9
- Pyruvate metabolism: 8, 13
- Citrate cycle (TCA cycle): 7, 6
- Glyoxylate and dicarboxylate metabolism: 7, 6
- Streptomycin biosynthesis: 6, 20
- Thiamine metabolism: 6, 7
- Peptidoglycan biosynthesis: 6, 4
- Propanoate metabolism: 6, 10
- Valine, leucine and isoleucine degradation: 5, 4
- Nitrogen metabolism: 5, 1
- Glycerophospholipid metabolism: 4, 3
- Butanoate metabolism: 4, 9
- D-Glutamine and D-glutamate metabolism: 3, 3
- Methane metabolism: 3, 8
- Phenylalanine metabolism: 3, 4
- Biotin metabolism: 3, 4
- Taurine and hypotaurine metabolism: 2, 2
- Lysine degradation: 2, 1
- Aminobenzoate degradation: 2, 3
- superpathway of chorismate metabolism: 2, 1
- D-Alanine metabolism: 2, 2
- Inositol phosphate metabolism: 2, 1
- beta-Alanine metabolism: 2, 2
- Glycerolipid metabolism: 2, 2
- Phosphonate and phosphinate metabolism: 2, 2
- Glutathione metabolism: 2, 6
- Carbon fixation in photosynthetic organisms: 2, 6
- long-chain fatty acid activation: 2, 6
- aerobic respiration I (cytochrome c): 2, 4
- Lipid A-core biosynthesis (E. coli K-12): 2, 0
- Benzoate degradation: 1, 2
- Lipoic acid metabolism: 1, 1
- poly(ribitol phosphate) wall teichoic acid biosynthesis I (B. subtilis): 1, 2
- spermine and spermidine degradation I: 1, 1
- pentose phosphate pathway (oxidative branch) I: 1, 1
- S-adenosyl-L-methionine cycle I: 1, 1
- superoxide radicals degradation: 1, 1
- trehalose biosynthesis I: 1, 1
- ophiobolin F biosynthesis: 1, 1
- superpathway of (Kdo)2-lipid A biosynthesis: 1, 1
- Tryptophan metabolism: 1, 1
- ATP biosynthesis: 1, 5
- sedoheptulose bisphosphate bypass: 1, 4
- superpathway of methylglyoxal degradation: 1, 1
- Butirosin and neomycin biosynthesis: 1, 1
- superpathway of purine nucleotides de novo biosynthesis II: 1, 1
- superpathway of histidine, purine, and pyrimidine biosynthesis: 1, 2
- Polyketide sugar unit biosynthesis: 1, 1
- choline-O-sulfate degradation: 1, 5
- rubber biosynthesis: 1, 1
- Carbon fixation pathways in prokaryotes: 1, 2
- acetoin degradation: 1, 3
- Styrene degradation: 1, 1
- aminopropanol phosphate biosynthesis II: 1, 0
- Tropane, piperidine and pyridine alkaloid biosynthesis: 1, 0
- hydrogen oxidation III (anaerobic, NADP): 1, 0
- L-isoleucine degradation I: 1, 0
- hydrogen oxidation II (aerobic, NAD): 1, 0
- mixed acid fermentation: 1, 0
- L-leucine degradation I: 1, 0

Biomass reaction GramNegativeBiomass auto biomass: 35.5403 H2O + 40.1102 ATP + 0.00309647 NAD + 0.00309647 NADP + 0.00309647 CoA + 0.00309647 FAD + 0.00309647 Pyridoxal phosphate + 0.00309647 S-Adenosyl-L-methionine + 0.219088 L-Glutamate + 0.00309647 Heme + 0.00309647 Mn2+ + 0.50987 Glycine + 0.00309647 Zn2+ + 0.427934 L-Alanine + 0.135407 GTP + 0.285438 L-Lysine + 0.200831 L-Aspartate + 0.00309647 GSH + 0.00309647 Sulfate + 0.246697 L-Arginine + 0.0841036 CTP + 0.219088 L-Glutamine + 0.179456 L-Serine + 0.00309647 TPP + 0.00309647 Cu2+ + 0.127801 L-Methionine + 0.0908319 UTP + 0.00309647 Ca2+ + 0.0472019 L-Tryptophan + 0.154519 L-Phenylalanine + 0.120677 L-Tyrosine + 0.0761465 L-Cysteine + 0.00309647 Tetrahydrofolate + 0.00309647 Cl- + 0.375389 L-Leucine + 0.0187034 dATP + 0.00309647 Putrescine + 0.0792636 L-Histidine + 0.184355 L-Proline + 0.200831 L-Asparagine + 0.00309647 Co2+ + 0.352233 L-Valine + 0.211073 L-Threonine + 0.00309647 Calomide + 0.00309647 10-Formyltetrahydrofolate + 0.00309647 K+ + 0.00309647 Riboflavin + 0.0133407 dGTP + 0.00309647 Mg + 0.00309647 Spermidine + 0.241799 L-Isoleucine + 0.00309647 5-Methyltetrahydrofolate + 0.0133407 dCTP + 0.0187034 TTP + 0.00309647 Siroheme + 0.0250106 Bactoprenyl diphosphate + 0.00309647 Fe2+ + 0.00309647 fe3 + 0.00309647 ACP + 0.00309647 2-Demethylmenaquinone 8 + 0.0250106 core oligosaccharide lipid A + 0.00309647 Menaquinone 8 + 0.010648 phosphatidylethanolamine dioctadecanoyl + 0.010648 Phosphatidylglycerol dioctadecanoyl + 0.00309647 Ubiquinone-8 + 0.0250106 Peptidoglycan polymer (n subunits) + 0.010648 Diisoheptadecanoylphosphatidylethanolamine + 0.010648 Dianteisoheptadecanoylphosphatidylethanolamine + 0.010648 Diisoheptadecanoylphosphatidylglycerol + 0.010648 Dianteisoheptadecanoylphosphatidylglycerol + 0.010648 Stearoylcardiolipin (B. subtilis) + 0.010648 Isoheptadecanoylcardiolipin (B. subtilis) + 0.010648 Anteisoheptadecanoylcardiolipin (B. subtilis) + Protein biosynthesis + DNA replication + RNA transcription => 40 ADP + 39.9969 Phosphate + 0.484606 PPi + 40 H+ + 0.00309647 Dimethylbenzimidazole + 0.00309647 Cobinamide + Biomass + 0.00309647 apo-ACP + 0.0250106 Peptidoglycan polymer (n-1 subunits)